One subsystem of AGORA2 Salmonella enterica subsp enterica serovar Agona str 11 A 05, a genome-scale metabolic model of Salmonella enterica subsp enterica serovar Agona str 11 A 05, version 2.01: 4 reactions and 9 genes.

- Geranyl diphosphate + Water ⇌ (3R)-Linalool + Diphosphate in the cytosol. geranyl-diphosphate diphosphate-lyase [(3R)-linalool-forming], encoded by SA11_RS22295 or WP_000424187.1.
- Water + Nicotinamide adenine dinucleotide + trans-Citral ⇌ Geranic acid + 2 proton + Nicotinamide adenine dinucleotide - reduced in the cytosol. geranial:NAD+ oxidoreductase, encoded by WP_000799940.1 or WP_001289141.1 or SA11_RS14940.
- 3-Hydroxy-5-methylhex-4-enoyl-CoA + Nicotinamide adenine dinucleotide ⇌ 5-Methyl-3-oxo-4-hexenoyl-CoA + proton + Nicotinamide adenine dinucleotide - reduced in the cytosol. 3-hydroxy-5-methylhex-4-enoyl-CoA:NAD+ oxidoreductase, encoded by SA11_RS09230 or SA11_RS25535.
- 3-Hydroxy-3-(4-methylpent-3-en-1-yl)glutaryl-CoA ⇌ 7-Methyl-3-oxo-6-octenoyl-CoA + Acetate in the cytosol. 3-hydroxy-3-(4-methylpent-3-en-1-yl)glutaryl-CoA acetate-lyase, encoded by WP_001029668.1 or SA11_RS18180.

Genes: SA11_RS22295, WP_000424187.1, WP_000799940.1, WP_001289141.1, SA11_RS14940, SA11_RS09230, SA11_RS25535, WP_001029668.1, SA11_RS18180

Subsystem: Geraniol degradation